Adenine and Adenosine Salvage III (PW549079)

Organism: Nevskia ramosa DSM 11499
Category: Metabolic
Propagated by homology from PW002072

Summary
Adenosine is first incorporated into the cytosol through either a nupG or a nupC transporter. Once in the cytosol, adenosine is degraded into adenine by reacting with a water and a adenosine nucleosidase, releasing a D-ribofuranose and a adenine. The adenine then reacts with a PRPP through a adenine phosphoribosyltransferase resulting in the release of a pyrophosphate and an AMP . The AMP in turn reacts with a water molecule through a AMP nucleosidase resulting in the release of a D-ribofuranose 5-phosphate and a adenine.